Path2Models BMID000000140355: Penicillin and cephalosporin biosynthesis
Organism: Escherichia coli (strain SMS-3-5 / SECEC)
1 reaction and 2 genes.
The model assigns no subsystems; reactions are grouped by the KEGG pathway of their KEGG reaction, so a group may be only a fragment of its pathway. Arrows are two-way because the pipeline did not curate directions.

- H2O + penicillin ⇌ penicilloic acid in the intracellular. Penicillin hydrolase (EC 3.5.2.6), encoded by EcSMS35_4621 or EcSMS35_A0130. KEGG R06363.